One subsystem of filtered-Reactions.tbl (DriesClose/Validation-PaRMMoSaHN), a genome-scale metabolic model of an organism or community that the file does not name: 4 reactions and 2 genes.

1. Isocitrate:NAD+ oxidoreductase (decarboxylating), EC 1.1.1.87, 1.1.1.286
   NAD + Isocitrate → CO2 + NADH + 2-Oxoglutarate  (cytosol)
   Genes: MAHDIM_03780 or MAHDIM_06870

2. (1R,2S)-1-hydroxybutane-1,2,4-tricarboxylate:NAD+ oxidoreductase (decarboxylating), EC 1.1.1.87, 1.1.1.286
   NAD + Homoisocitrate → CO2 + NADH + 2-Oxoadipate  (cytosol)
   Genes: MAHDIM_03780 or MAHDIM_06870

3. Isocitrate:NAD+ oxidoreductase (decarboxylating), EC 1.1.1.87, 1.1.1.286
   NAD + D-threo-Isocitric acid → CO2 + NADH + 2-Oxoglutarate  (cytosol)
   Genes: MAHDIM_03780 or MAHDIM_06870

4. Isocitrate:NAD+ oxidoreductase (decarboxylating), EC 1.1.1.87, 1.1.1.286
   NAD + D-erythro-Isocitric acid → CO2 + NADH + 2-Oxoglutarate  (cytosol)
   Genes: MAHDIM_03780 or MAHDIM_06870

Subsystem: coenzyme B biosynthesis